A KEGG organism pathway
Organism: Micrococcus sp. HOU01 (Prokaryotes > Bacteria > Actinomycetota > Micrococcus)
Projected from a reference pathway through KEGG orthologs, so not all of it need apply to this organism.
Only part of this genome's gene assignments is listed here.

## Reactions
- 4-Aminobutanoate <=> Succinate semialdehyde. 4-Aminobutanoate + 2-Oxoglutarate <=> Succinate semialdehyde + L-Glutamate (R01648, EC 2.6.1.19). Catalysed by 4-aminobutyrate aminotransferase / (S)-3-amino-2-methylpropionate transaminase / 5-aminovalerate transaminase: gabT (SOY78_07465).
- L-Glutamate <=> Ammonia + 2-Oxoglutarate. L-Glutamate + NADP+ + H2O <=> 2-Oxoglutarate + Ammonia + NADPH + H+ (R00248, EC 1.4.1.13, 1.4.1.4). Catalysed by glutamate dehydrogenase (NADP+): gdhA (SOY78_10525); glutamate synthase (NADPH) large chain: gltB (SOY78_07090).
- L-Glutamine + 2-Oxoglutarate => L-Glutamate. 2 L-Glutamate + NADP+ <=> L-Glutamine + 2-Oxoglutarate + NADPH + H+ (R00114, EC 1.4.1.13). Catalysed by glutamate synthase (NADPH) large chain: gltB.
- L-Glutamate => L-Glutamine. ATP + L-Glutamate + Ammonia <=> ADP + Orthophosphate + L-Glutamine (R00253, EC 6.3.1.2). Catalysed by glutamine synthetase: glnA (SOY78_05715), glnA (SOY78_05730).
- L-Glutamine => Ammonia + L-Glutamate. L-Glutamine + H2O <=> L-Glutamate + Ammonia (R00256, EC 3.5.1.2, 6.3.5.5). Catalysed by carbamoyl-phosphate synthase large subunit: SOY78_04200; carbamoyl-phosphate synthase small subunit: carA (SOY78_06170); phosphoribosylformylglycinamidine synthase subunit PurQ / glutaminase: purQ (SOY78_11425).
- L-Glutamine => Carbamoyl phosphate. 2 ATP + L-Glutamine + HCO3- + H2O <=> 2 ADP + Orthophosphate + L-Glutamate + Carbamoyl phosphate (R00575, EC 6.3.5.5). Catalysed by carbamoyl-phosphate synthase large subunit: SOY78_04200; carbamoyl-phosphate synthase small subunit: carA.
- L-Glutamine => D-Glucosamine 6-phosphate. L-Glutamine + D-Fructose 6-phosphate <=> L-Glutamate + D-Glucosamine 6-phosphate (R00768, EC 2.6.1.16). Catalysed by glutamine---fructose-6-phosphate transaminase (isomerizing): glmS (SOY78_04085).
- L-Glutamine => 5-Phosphoribosylamine. 5-Phosphoribosylamine + Diphosphate + L-Glutamate <=> L-Glutamine + 5-Phospho-alpha-D-ribose 1-diphosphate + H2O (R01072, EC 2.4.2.14). Catalysed by amidophosphoribosyltransferase: purF (SOY78_03230).
- Pyruvate => L-Alanine. L-Alanine + NAD+ + H2O <=> Pyruvate + Ammonia + NADH + H+ (R00396, EC 1.4.1.1). Catalysed by alanine dehydrogenase: ald (SOY78_02615).
- L-Aspartate <=> Oxaloacetate. L-Aspartate + 2-Oxoglutarate <=> Oxaloacetate + L-Glutamate (R00355, EC 2.6.1.1). Catalysed by aspartate aminotransferase: SOY78_03805.
- N6-(1,2-Dicarboxyethyl)-AMP => Fumarate. N6-(1,2-Dicarboxyethyl)-AMP <=> Fumarate + AMP (R01083, EC 4.3.2.2). Catalysed by adenylosuccinate lyase: purB (SOY78_02380).
- N-(L-Arginino)succinate => Fumarate. N-(L-Arginino)succinate <=> Fumarate + L-Arginine (R01086, EC 4.3.2.1). Catalysed by argininosuccinate lyase: argH (SOY78_05300).

The pathway described above: Alanine, aspartate and glutamate metabolism - Micrococcus sp. HOU01
KEGG pathway micu00250
Class: Metabolism > Amino acid metabolism
